One subsystem of AGORA 1.03 Providencia rustigianii DSM 4541, a genome-scale metabolic model of Providencia rustigianii DSM 4541: 7 reactions and 22 genes.

1. (5-Glutamyl)-peptide:amino-acid 5-glutamyltransferase
   L-3-Cyanoalanine + L-glutamate(1-) + proton ⇌ gamma-Glutamyl-beta-cyanoalanine + Water  (cytosol)
   Genes: 500637.6.peg.427 or 500637.6.peg.6663

2. (5-Glutamyl)-peptide:amino-acid 5-glutamyltransferase
   L-3-Cyanoalanine + L-glutamate(1-) + 2 proton → gamma-Glutamyl-3-aminopropiononitrile + carbon dioxide + Water  (cytosol)
   Genes: 500637.6.peg.427 or 500637.6.peg.6663

3. Alanyl Aminopeptidase (Cys-Gly), EC 3.4.11.1, 3.4.11.2, 3.4.11.23
   L-cysteinylglycine + Water → L-cysteine + Glycine  (cytosol)
   Genes: 500637.6.peg.1064 or 500637.6.peg.2217 or (500637.6.peg.2217 and 500637.6.peg.3453) or 500637.6.peg.2435 or 500637.6.peg.2479 or 500637.6.peg.2479 or 500637.6.peg.295 or 500637.6.peg.4307 or 500637.6.peg.4751 or 500637.6.peg.5288 or 500637.6.peg.5929 or 500637.6.peg.6149 or 500637.6.peg.6149 or 500637.6.peg.6497 or 500637.6.peg.681 or 500637.6.peg.6909 or 500637.6.peg.6909

4. Gamma-Glutamylcysteine Synthetase, EC 6.3.2.2
   ATP + L-cysteine + L-glutamate(1-) → ADP + gamma-L-Glutamyl-L-cysteine + proton + hydrogenphosphate  (cytosol)
   Genes: 500637.6.peg.310 or 500637.6.peg.6482

5. Glutathione Synthetase, EC 6.3.2.3
   ATP + gamma-L-Glutamyl-L-cysteine + Glycine → ADP + Reduced glutathione + proton + hydrogenphosphate  (cytosol)
   Genes: 500637.6.peg.271 or 500637.6.peg.6521

6. glutathione disulfide reductase
   2 Reduced glutathione + Nicotinamide adenine dinucleotide phosphate ⇌ Oxidized glutathione + proton + Nicotinamide adenine dinucleotide phosphate - reduced  (cytosol)
   Genes: 500637.6.peg.1355 or 500637.6.peg.5002

7. Gamma-glutamyltransferase
   L-cysteinylglycine + L-glutamate(1-) → Reduced glutathione + Water  (cytosol)
   Genes: 500637.6.peg.427 or 500637.6.peg.6663

Genes: 500637.6.peg.427, 500637.6.peg.6663, 500637.6.peg.1064, 500637.6.peg.2217, 500637.6.peg.3453, 500637.6.peg.2435, 500637.6.peg.2479, 500637.6.peg.295, 500637.6.peg.4307, 500637.6.peg.4751, 500637.6.peg.5288, 500637.6.peg.5929, 500637.6.peg.6149, 500637.6.peg.6497, 500637.6.peg.681, 500637.6.peg.6909, 500637.6.peg.310, 500637.6.peg.6482, 500637.6.peg.1355, 500637.6.peg.5002, 500637.6.peg.271, 500637.6.peg.6521

Subsystem: Glutathione metabolism